Folate Metabolism in an organism or community that the file does not name
Subsystem of 122 (SBRG/bigg_models), a genome-scale metabolic model of an organism or community that the file does not name. It holds 9 reactions and 10 genes.

reaction | equation | compartment | EC | gene rule | PMID
Glycolaldehyde dehydrogenase | Glycolaldehyde + H2O + Nicotinamide adenine dinucleotide → Glycolate + 2 H+ + Nicotinamide adenine dinucleotide - reduced | cytosol | 1.2.1.21 | EC042_1546 | -
Aminomethyltransferase | 5-Formyltetrahydrofolate + H+ → H2O + 5,10-Methenyltetrahydrofolate | cytosol | 2.1.2.10 | EC042_3122 | -
Methenyltetrahydrofolate cyclohydrolase | H2O + 5,10-Methenyltetrahydrofolate ⇌ H+ + 10-Formyltetrahydrofolate | cytosol | 1.5.1.15, 3.5.4.9 | EC042_0572 | -
Formyltetrahydrofolate deformylase | H2O + 10-Formyltetrahydrofolate → Formate + H+ + 5,6,7,8-Tetrahydrofolate | cytosol | 3.5.1.10 | EC042_1288 | -
Formate-tetrahydrofolate ligase | Formate + ATP + 5,6,7,8-Tetrahydrofolate → Phosphate + ADP + 10-Formyltetrahydrofolate | cytosol | 6.3.4.3 | - | -
Glycine Cleavage System | Glycine + 5,6,7,8-Tetrahydrofolate + Nicotinamide adenine dinucleotide → Ammonium + CO2 + Nicotinamide adenine dinucleotide - reduced + 5,10-Methylenetetrahydrofolate | cytosol | 1.4.4.2, 1.8.1.4, 2.1.2.10 | EC042_3115 and EC042_3114 and EC042_3116 and EC042_0115 | -
Methylenetetrahydrofolate dehydrogenase (NADP) | Nicotinamide adenine dinucleotide phosphate + 5,10-Methylenetetrahydrofolate ⇌ 5,10-Methenyltetrahydrofolate + Nicotinamide adenine dinucleotide phosphate - reduced | cytosol | 1.5.1.5 | EC042_0572 | -
Tetrahydrofolate aminomethyltransferase | H2O + 5,10-Methenyltetrahydrofolate → H+ + 5-Formyltetrahydrofolate | cytosol | 2.1.2.10 | EC042_2755 | -
5,10-methylenetetrahydrofolate reductase (NADH) | 2 H+ + 5,10-Methylenetetrahydrofolate + Nicotinamide adenine dinucleotide - reduced → 5-Methyltetrahydrofolate + Nicotinamide adenine dinucleotide | cytosol | 1.5.1.20 | EC042_4317 | -